Others in Bordetella hinzii OH87 BAL007II
Subsystem of AGORA 1.03 Bordetella hinzii OH87 BAL007II, a genome-scale metabolic model of Bordetella hinzii OH87 BAL007II. It holds 3 reactions and 4 genes.

reaction | equation | compartment | EC | gene rule | PMID
NADPH protein-disulfide oxidoreductase | NADP+ + Protein dithiol ⇌ H+ + NADPH + Protein disulfide | cytosol | - | g.240068.CDS.2937 | -
Tricarballylate oxidase | Ubiquinone-8 + Tricarballylate → cis-Aconitate + Ubiquinol-8 | cytosol | - | g.240068.CDS.3428 and g.240068.CDS.3024 | -
Peptide-methionine thioredoxin-disulfide S-oxidoreductase | H2O + Peptide-L-methionine + Oxidized thioredoxin ⇌ Peptide-L-methionine (R)-S-oxide + Reduced thioredoxin | cytosol | - | g.240068.CDS.3434 | -